Tryptophan metabolism in Carnobacterium maltaromaticum
Subsystem of Carnobacterium_maltaromaticum_S44_bc39_testmultiplegenomes (TheMEMOLab/SalmonMicrobialGenomeAtlas_SMGA), a genome-scale metabolic model of Carnobacterium maltaromaticum. It holds 9 reactions and 13 genes.

1. Acetyl Coenzyme A C-Acetyltransferase, EC 2.3.1.9
   2 Acetyl-CoA <=> Acetoacetyl-CoA + CoA  (cytosol)
   Genes: Carnobacterium_maltaromaticum_S44_bc39__testmultiplegenomes.RAST.CDS.3722 or Carnobacterium_maltaromaticum_S44_bc39__testmultiplegenomes.RAST.CDS.3722

2. anthranilate synthase, EC 4.1.3.27
   chorismate + L-glutamine => anthranilate + L-glutamate + H+ + Pyruvate  (cytosol)
   Genes: (Carnobacterium_maltaromaticum_S44_bc39__testmultiplegenomes.RAST.CDS.1966 or Carnobacterium_maltaromaticum_S44_bc39__testmultiplegenomes.RAST.CDS.1968 or Carnobacterium_maltaromaticum_S44_bc39__testmultiplegenomes.RAST.CDS.1967) and Carnobacterium_maltaromaticum_S44_bc39__testmultiplegenomes.RAST.CDS.1965

3. anthranilate phosphoribosyltransferase, EC 2.4.2.18
   anthranilate + 5-Phospho-alpha-D-ribose 1-diphosphate => Diphosphate + N-(5-Phospho-D-ribosyl)anthranilate  (cytosol)
   Genes: Carnobacterium_maltaromaticum_S44_bc39__testmultiplegenomes.RAST.CDS.1964

4. phosphoribosylanthranilate isomerase, EC 5.3.1.24
   N-(5-Phospho-D-ribosyl)anthranilate <=> 1-(2-Carboxyphenylamino)-1-deoxy-D-ribulose 5-phosphate  (cytosol)
   Genes: Carnobacterium_maltaromaticum_S44_bc39__testmultiplegenomes.RAST.CDS.1961

5. indole-3-glycerol-phosphate synthase, EC 4.1.1.48
   1-(2-Carboxyphenylamino)-1-deoxy-D-ribulose 5-phosphate + H+ => C-(3-Indolyl)-glycerol 3-phosphate + CO2 + H2O  (cytosol)
   Genes: Carnobacterium_maltaromaticum_S44_bc39__testmultiplegenomes.RAST.CDS.1962 or Carnobacterium_maltaromaticum_S44_bc39__testmultiplegenomes.RAST.CDS.1963

6. tryptophan synthase (indoleglycerol phosphate), EC 4.2.1.20
   C-(3-Indolyl)-glycerol 3-phosphate + L-serine => Glyceraldehyde 3-phosphate + H2O + L-tryptophan  (cytosol)
   Genes: (Carnobacterium_maltaromaticum_S44_bc39__testmultiplegenomes.RAST.CDS.1957 or Carnobacterium_maltaromaticum_S44_bc39__testmultiplegenomes.RAST.CDS.1958) and (Carnobacterium_maltaromaticum_S44_bc39__testmultiplegenomes.RAST.CDS.1960 or Carnobacterium_maltaromaticum_S44_bc39__testmultiplegenomes.RAST.CDS.1959)

7. (1S,2R)-1-C-(indol-3-yl)glycerol 3-phosphate
   C-(3-Indolyl)-glycerol 3-phosphate <=> Glyceraldehyde 3-phosphate + Indole  (cytosol)
   Genes: (Carnobacterium_maltaromaticum_S44_bc39__testmultiplegenomes.RAST.CDS.1959 or Carnobacterium_maltaromaticum_S44_bc39__testmultiplegenomes.RAST.CDS.1960) and (Carnobacterium_maltaromaticum_S44_bc39__testmultiplegenomes.RAST.CDS.1958 or Carnobacterium_maltaromaticum_S44_bc39__testmultiplegenomes.RAST.CDS.1957)

8. tryptophan synthase (indole), EC 4.2.1.122, 4.2.1.20
   Indole + L-serine => H2O + L-tryptophan  (cytosol)
   Genes: (Carnobacterium_maltaromaticum_S44_bc39__testmultiplegenomes.RAST.CDS.1958 or Carnobacterium_maltaromaticum_S44_bc39__testmultiplegenomes.RAST.CDS.1957) and (Carnobacterium_maltaromaticum_S44_bc39__testmultiplegenomes.RAST.CDS.1959 or Carnobacterium_maltaromaticum_S44_bc39__testmultiplegenomes.RAST.CDS.1960)

9. anthranilate synthase 2, EC 4.1.3.27
   chorismate + Ammonium => anthranilate + H2O + H+ + Pyruvate  (cytosol)
   Genes: Carnobacterium_maltaromaticum_S44_bc39__testmultiplegenomes.RAST.CDS.1965 and (Carnobacterium_maltaromaticum_S44_bc39__testmultiplegenomes.RAST.CDS.1966 or Carnobacterium_maltaromaticum_S44_bc39__testmultiplegenomes.RAST.CDS.1968 or Carnobacterium_maltaromaticum_S44_bc39__testmultiplegenomes.RAST.CDS.1967)

Genes: Carnobacterium_maltaromaticum_S44_bc39__testmultiplegenomes.RAST.CDS.3722, Carnobacterium_maltaromaticum_S44_bc39__testmultiplegenomes.RAST.CDS.1964, Carnobacterium_maltaromaticum_S44_bc39__testmultiplegenomes.RAST.CDS.1966, Carnobacterium_maltaromaticum_S44_bc39__testmultiplegenomes.RAST.CDS.1968, Carnobacterium_maltaromaticum_S44_bc39__testmultiplegenomes.RAST.CDS.1967, Carnobacterium_maltaromaticum_S44_bc39__testmultiplegenomes.RAST.CDS.1965, Carnobacterium_maltaromaticum_S44_bc39__testmultiplegenomes.RAST.CDS.1962, Carnobacterium_maltaromaticum_S44_bc39__testmultiplegenomes.RAST.CDS.1963, Carnobacterium_maltaromaticum_S44_bc39__testmultiplegenomes.RAST.CDS.1961, Carnobacterium_maltaromaticum_S44_bc39__testmultiplegenomes.RAST.CDS.1957, Carnobacterium_maltaromaticum_S44_bc39__testmultiplegenomes.RAST.CDS.1958, Carnobacterium_maltaromaticum_S44_bc39__testmultiplegenomes.RAST.CDS.1960, Carnobacterium_maltaromaticum_S44_bc39__testmultiplegenomes.RAST.CDS.1959